Geraniol degradation in Escherichia coli 3 3884
Subsystem of AGORA2 Escherichia coli 3 3884, a genome-scale metabolic model of Escherichia coli 3 3884, version 2.01. It holds 4 reactions and 9 genes.

1. geranyl-diphosphate diphosphate-lyase [(3R)-linalool-forming]
   Geranyl diphosphate + H2O <-> (3R)-Linalool + Diphosphate  (cytosol)
   Genes: EC33884_RS08250 or WP_000424181.1

2. geranial:NAD+ oxidoreductase
   H2O + NAD+ + trans-Citral <-> Geranic acid + 2 H+ + NADH  (cytosol)
   Genes: WP_000799956.1 or EC33884_RS15495 or WP_001289165.1

3. 3-hydroxy-5-methylhex-4-enoyl-CoA:NAD+ oxidoreductase
   3-Hydroxy-5-methylhex-4-enoyl-CoA + NAD+ <-> 5-Methyl-3-oxo-4-hexenoyl-CoA + H+ + NADH  (cytosol)
   Genes: EC33884_RS18515 or EC33884_RS25420

4. 3-hydroxy-3-(4-methylpent-3-en-1-yl)glutaryl-CoA acetate-lyase
   3-Hydroxy-3-(4-methylpent-3-en-1-yl)glutaryl-CoA <-> 7-Methyl-3-oxo-6-octenoyl-CoA + Acetate  (cytosol)
   Genes: WP_000224721.1 or EC33884_RS14475